Generated by homology with MetaCyc database (JunGeng/Microbiota-D3): purine nucleobases degradation II (anaerobic)
Organism: Phocaeicola vulgatus ATCC 8482
8 reactions and 8 genes.

1. 2-iminopropanoate deaminase (RXN-15127), EC 3.5.99.10
   2-iminopropanoate + H2O => ammonium + pyruvate  (system)
   Genes: BVU_RS14795

2. pyruvate synthase;pyruvate:ferredoxin oxidoreductase;pyruvate ferredoxin oxidoreductase;pyruvate-ferredoxin oxidoreductase (PYRUFLAVREDUCT-RXN), EC 1.2.7.1
   CoA + 2 Oxidized-ferredoxins + pyruvate <=> acetyl-CoA + CO2 + H+ + 2 Reduced-ferredoxins  (system)
   Genes: nifJ

3. phosphate acetyltransferase;phosphotransacetylase (PHOSACETYLTRANS-RXN), EC 2.3.1.8
   acetyl-CoA + phosphate <=> acetyl phosphate + CoA  (system)
   Genes: pta

4. acetate kinase (ACETATEKIN-RXN), EC 2.7.2.1
   acetate + ATP <=> acetyl phosphate + ADP  (system)
   Genes: BVU_RS02675

5. serine hydroxymethyltransferase;5,10-methylenetetrahydrofolate:glycine hydroxymethyltransferase (GLYOHMETRANS-RXN), EC 2.1.2.1
   L-serine + H4PteGlun <=> glycine + (-)CH2H4folate + H2O  (system)
   Genes: glyA

6. NADP-dependent methylene tetrahydrofolate dehydrogenase;NADP+-dependent methylenetetrahydrofolate dehydrogenase;NADP-dependent methylenetetrahydrofolate dehydrogenase;5,10-methylenetetrahydrofolate:NADP+ oxidoreductase (METHYLENETHFDEHYDROG-NADP-RXN), EC 1.5.1.5
   (-)CH2H4folate + NADP+ <=> 5-10-METHENYL-THF-GLU-N + NADPH  (system)
   Genes: folD

7. methenyl tetrahydrofolate cyclohydrolase;methenyltetrahydrofolate cyclohydrolase;5,10-methenyltetrahydrofolate 5-hydrolase (decyclizing);5,10-methenyl-tetrahydropteroyl-[gamma-Glu] 5-hydrolase (decyclizing) (METHENYLTHFCYCLOHYDRO-RXN), EC 3.5.4.9
   5-10-METHENYL-THF-GLU-N + H2O <=> FORMYL-THF-GLU-N + H+  (system)
   Genes: BVU_RS01720 or folD

8. 10-formyltetrahydrofolate hydrolase;formyltetrahydrofolate deformylase (FORMYLTHFDEFORMYL-RXN), EC 3.5.1.10
   FORMYL-THF-GLU-N + H2O => formate + H+ + H4PteGlun  (system)
   Genes: purU